One subsystem of Lactobacillus_mucosae (ChildrenGutMicrobialGEMs), a genome-scale metabolic model of Limosilactobacillus mucosae: 3 reactions.

reaction | equation | compartment | EC | gene rule | PMID
carbamate hydro-lyase | 2 H+ + Carbamate <-> CO2 + NH3 | cyrosol | 3.5.1.110 | unknown gene | -
ammonia:ferricytochrome-c oxidoreductase | 2 H2O + NH3 + 6 Cytochrome c3+ -> 8 H+ + 6 Cytochrome c2+ + Nitrite | cyrosol | 1.7.2.2 | unknown gene | -
Ammonia:ferredoxin oxidoreductase | 8 H+ + Nitrite + 6 Reducedferredoxin -> 2 H2O + NH3 + 6 Oxidizedferredoxin | cyrosol | 1.7.7.1 | unknown gene | -

Subsystem: Nitrogen metabolism